Pathway: Biosynthesis of nucleotide sugars - Helicobacter pylori SouthAfrica20
KEGG pathway hpys01250
Organism: Helicobacter pylori SouthAfrica20 (Prokaryotes > Bacteria > Campylobacterota > Helicobacter)
The steps and any description are KEGG's general ones. This genome's genes are matched to them by orthology.
Class: Pathway map

UDP-MurNAc biosynthesis, Fru-6P => UDP-MurNAc (module M00995, complete in this genome)
1. D-Fructose 6-phosphate => D-Glucosamine 6-phosphate. L-Glutamine + D-Fructose 6-phosphate <=> L-Glutamate + D-Glucosamine 6-phosphate (R00768, EC 2.6.1.16). Catalysed by glutamine---fructose-6-phosphate transaminase (isomerizing): glmS (HPSA20_1604).
2. D-Glucosamine 6-phosphate => alpha-D-Glucosamine 1-phosphate. alpha-D-Glucosamine 1-phosphate <=> D-Glucosamine 6-phosphate (R02060, EC 5.4.2.10). Catalysed by phosphoglucosamine mutase: glmM (HPSA20_0087).
3. alpha-D-Glucosamine 1-phosphate => N-Acetyl-alpha-D-glucosamine 1-phosphate. Acetyl-CoA + alpha-D-Glucosamine 1-phosphate <=> CoA + N-Acetyl-alpha-D-glucosamine 1-phosphate (R05332, EC 2.3.1.157). Catalysed by bifunctional UDP-N-acetylglucosamine pyrophosphorylase / glucosamine-1-phosphate N-acetyltransferase: glmU (HPSA20_0712).
4. N-Acetyl-alpha-D-glucosamine 1-phosphate => UDP-N-acetyl-alpha-D-glucosamine. UTP + N-Acetyl-alpha-D-glucosamine 1-phosphate <=> Diphosphate + UDP-N-acetyl-alpha-D-glucosamine (R00416, EC 2.7.7.23). Catalysed by bifunctional UDP-N-acetylglucosamine pyrophosphorylase / glucosamine-1-phosphate N-acetyltransferase: glmU.
5. UDP-N-acetyl-alpha-D-glucosamine => UDP-N-acetyl-3-(1-carboxyvinyl)-D-glucosamine. Phosphoenolpyruvate + UDP-N-acetyl-alpha-D-glucosamine <=> UDP-N-acetyl-3-(1-carboxyvinyl)-D-glucosamine + Orthophosphate (R00660, EC 2.5.1.7). Catalysed by UDP-N-acetylglucosamine 1-carboxyvinyltransferase: murA (HPSA20_0676).
6. UDP-N-acetyl-3-(1-carboxyvinyl)-D-glucosamine => UDP-N-acetylmuramate. UDP-N-acetylmuramate + NAD+ <=> UDP-N-acetyl-3-(1-carboxyvinyl)-D-glucosamine + NADH + H+ (R03191, EC 1.3.1.98). Catalysed by UDP-N-acetylmuramate dehydrogenase: murB (HPSA20_1469). Alternatively: UDP-N-acetylmuramate + NADP+ <=> UDP-N-acetyl-3-(1-carboxyvinyl)-D-glucosamine + NADPH + H+ (R03192, EC 1.3.1.98). Catalysed by UDP-N-acetylmuramate dehydrogenase: murB.

ADP-LDmanHep biosynthesis, sedoheptulose-7P => ADP-LDmanHep (module M00064, complete in this genome)
1. Sedoheptulose 7-phosphate <=> D-glycero-beta-D-manno-Heptose 7-phosphate (R05645, EC 5.3.1.28). Catalysed by D-sedoheptulose 7-phosphate isomerase: gmhA (HPSA20_0906).
2. D-glycero-beta-D-manno-Heptose 7-phosphate => D-glycero-beta-D-manno-Heptose 1,7-bisphosphate. ATP + D-glycero-beta-D-manno-Heptose 7-phosphate <=> ADP + D-glycero-beta-D-manno-Heptose 1,7-bisphosphate (R05646, EC 2.7.1.167). Catalysed by D-beta-D-heptose 7-phosphate kinase / D-beta-D-heptose 1-phosphate adenosyltransferase: rfaE (HPSA20_0907).
3. D-glycero-beta-D-manno-Heptose 1,7-bisphosphate => D-glycero-beta-D-manno-Heptose 1-phosphate. D-glycero-beta-D-manno-Heptose 1,7-bisphosphate + H2O <=> D-glycero-beta-D-manno-Heptose 1-phosphate + Orthophosphate (R05647, EC 3.1.3.82). Catalysed by D-glycero-D-manno-heptose 1,7-bisphosphate phosphatase: gmhB (HPSA20_0909).
4. D-glycero-beta-D-manno-Heptose 1-phosphate => ADP-D-glycero-beta-D-manno-heptose. ATP + D-glycero-beta-D-manno-Heptose 1-phosphate <=> Diphosphate + ADP-D-glycero-beta-D-manno-heptose (R05644, EC 2.7.7.70). Catalysed by D-beta-D-heptose 7-phosphate kinase / D-beta-D-heptose 1-phosphate adenosyltransferase: rfaE.
5. ADP-D-glycero-beta-D-manno-heptose <=> ADP-L-glycero-beta-D-manno-heptose (R05176, EC 5.1.3.20). Catalysed by ADP-L-glycero-D-manno-heptose 6-epimerase: rfaD (HPSA20_0908).

CMP-KDO biosynthesis, ribulose-5P => CMP-KDO (module M00063, complete in this genome)
1. D-Ribulose 5-phosphate => D-Arabinose 5-phosphate. D-Arabinose 5-phosphate <=> D-Ribulose 5-phosphate (R01530, EC 5.3.1.13). Catalysed by arabinose-5-phosphate isomerase: HPSA20_1480.
2. D-Arabinose 5-phosphate => 3-Deoxy-D-manno-octulosonate 8-phosphate. 3-Deoxy-D-manno-octulosonate 8-phosphate + Orthophosphate <=> Phosphoenolpyruvate + D-Arabinose 5-phosphate + H2O (R03254, EC 2.5.1.55). Catalysed by 2-dehydro-3-deoxyphosphooctonate aldolase (KDO 8-P synthase): kdsA (HPSA20_0003).
3. 3-Deoxy-D-manno-octulosonate 8-phosphate => 3-Deoxy-D-manno-octulosonate. 3-Deoxy-D-manno-octulosonate 8-phosphate + H2O <=> 3-Deoxy-D-manno-octulosonate + Orthophosphate (R03350, EC 3.1.3.45). Catalysed by 3-deoxy-D-manno-octulosonate 8-phosphate phosphatase (KDO 8-P phosphatase): HPSA20_1726.
4. 3-Deoxy-D-manno-octulosonate => CMP-3-deoxy-D-manno-octulosonate. CTP + 3-Deoxy-D-manno-octulosonate <=> Diphosphate + CMP-3-deoxy-D-manno-octulosonate (R03351, EC 2.7.7.38). Catalysed by 3-deoxy-manno-octulosonate cytidylyltransferase (CMP-KDO synthetase): kdsB (HPSA20_0256).

UDP-Glc biosynthesis, Glc => UDP-Glc (module M00549, complete in this genome)
1. alpha-D-Glucose => alpha-D-Glucose 6-phosphate. ATP + alpha-D-Glucose <=> ADP + alpha-D-Glucose 6-phosphate (R01786, EC 2.7.1.2). Catalysed by glucokinase: glk (HPSA20_1176).
2. alpha-D-Glucose 6-phosphate => D-Glucose 1-phosphate. D-Glucose 1-phosphate <=> alpha-D-Glucose 6-phosphate (R00959, EC 5.4.2.2). Catalysed by phosphomannomutase / phosphoglucomutase: HPSA20_1378.
3. D-Glucose 1-phosphate => UDP-glucose. UTP + D-Glucose 1-phosphate <=> Diphosphate + UDP-glucose (R00289, EC 2.7.7.9). Catalysed by UTP--glucose-1-phosphate uridylyltransferase: galU (HPSA20_0674).

GDP-L-Fuc biosynthesis, GDP-Man => GDP-L-Fuc (module M01016, complete in this genome)
1. GDP-mannose => GDP-4-dehydro-6-deoxy-D-mannose. GDP-mannose <=> GDP-4-dehydro-6-deoxy-D-mannose + H2O (R00888, EC 4.2.1.47). Catalysed by GDPmannose 4,6-dehydratase: gmd (HPSA20_0051).
2. GDP-4-dehydro-6-deoxy-D-mannose => GDP-L-fucose. GDP-L-fucose + NADP+ <=> GDP-4-dehydro-6-deoxy-D-mannose + NADPH + H+ (R05692, EC 1.1.1.271). Catalysed by GDP-L-fucose synthase: HPSA20_0052.

CMP-Pse5Ac7Ac biosynthesis, UDP-GlcNAc => CMP-Pse5Ac7Ac (module M01007, partly present)
1. UDP-N-acetyl-alpha-D-glucosamine => UDP-2-acetamido-2,6-dideoxy-beta-L-arabino-hexos-4-ulose. UDP-N-acetyl-alpha-D-glucosamine <=> UDP-2-acetamido-2,6-dideoxy-beta-L-arabino-hexos-4-ulose + H2O (R09697, EC 4.2.1.115). Catalysed by UDP-N-acetylglucosamine 4,6-dehydratase: pseB (HPSA20_0892).
2. UDP-2-acetamido-2,6-dideoxy-beta-L-arabino-hexos-4-ulose => UDP-4-amino-4,6-dideoxy-N-acetyl-beta-L-altrosamine. UDP-4-amino-4,6-dideoxy-N-acetyl-beta-L-altrosamine + 2-Oxoglutarate <=> UDP-2-acetamido-2,6-dideoxy-beta-L-arabino-hexos-4-ulose + L-Glutamate (R09825, EC 2.6.1.92). Catalysed by UDP-4-amino-4,6-dideoxy-L-N-acetyl-beta-L-altrosamine transaminase: pseC (HPSA20_1156).
3. UDP-4-amino-4,6-dideoxy-N-acetyl-beta-L-altrosamine => UDP-2,4-bis(acetamido)-2,4,6-trideoxy-beta-L-altropyranose. Reaction R09842. No gene is listed for this step.
4. UDP-2,4-bis(acetamido)-2,4,6-trideoxy-beta-L-altropyranose => 2,4-Bis(acetamido)-2,4,6-trideoxy-beta-L-altropyranose. UDP-2,4-bis(acetamido)-2,4,6-trideoxy-beta-L-altropyranose + H2O <=> 2,4-Bis(acetamido)-2,4,6-trideoxy-beta-L-altropyranose + UDP (R09834, EC 3.6.1.57). Catalysed by UDP-2,4-diacetamido-2,4,6-trideoxy-beta-L-altropyranose hydrolase: HPSA20_0362.
5. 2,4-Bis(acetamido)-2,4,6-trideoxy-beta-L-altropyranose => Pseudaminic acid. 2,4-Bis(acetamido)-2,4,6-trideoxy-beta-L-altropyranose + Phosphoenolpyruvate + H2O <=> Pseudaminic acid + Orthophosphate (R09841, EC 2.5.1.97). Catalysed by pseudaminic acid synthase: pseI (HPSA20_0199).
6. Pseudaminic acid => CMP-pseudaminic acid. Pseudaminic acid + CTP <=> CMP-pseudaminic acid + Diphosphate (R09843, EC 2.7.7.81). Catalysed by pseudaminic acid cytidylyltransferase: pseF (HPSA20_0361).

GDP-D-Rha4N biosynthesis, Fru-6P => GDP-D-Rha4N (module M01006, partly present)
1. D-Fructose 6-phosphate <=> D-Mannose 6-phosphate. Reaction R00772. No gene is listed for this step.
2. D-Mannose 6-phosphate <=> D-Mannose 1-phosphate (R01818, EC 5.4.2.8). Catalysed by phosphomannomutase / phosphoglucomutase: HPSA20_1378.
3. D-Mannose 1-phosphate => GDP-mannose. GTP + D-Mannose 1-phosphate <=> Diphosphate + GDP-mannose (R00885, EC 2.7.7.13). Catalysed by mannose-1-phosphate guanylyltransferase: HPSA20_0050.
4. GDP-mannose => GDP-4-dehydro-6-deoxy-D-mannose. Reaction R00888 (gmd), as in step 1 of module M01016.
5. GDP-4-dehydro-6-deoxy-D-mannose => GDP-4-amino-4,6-dideoxy-alpha-D-mannose. Reaction R10460. No gene is listed for this step.

GDP-DDmanHep biosynthesis, sedoheptulose-7P => GDP-DDmanHep (module M01028, partly present)
1. Sedoheptulose 7-phosphate <=> D-glycero-alpha-D-manno-Heptose 7-phosphate (R09769, EC 5.3.1.28). Catalysed by D-sedoheptulose 7-phosphate isomerase: gmhA.
2. D-glycero-alpha-D-manno-Heptose 7-phosphate => D-glycero-alpha-D-manno-Heptose 1,7-bisphosphate. Reaction R09770. No gene is listed for this step.
3. D-glycero-alpha-D-manno-Heptose 1,7-bisphosphate => D-glycero-alpha-D-manno-Heptose 1-phosphate. D-glycero-alpha-D-manno-Heptose 1,7-bisphosphate + H2O <=> D-glycero-alpha-D-manno-Heptose 1-phosphate + Orthophosphate (R09771, EC 3.1.3.83). Catalysed by D-glycero-D-manno-heptose 1,7-bisphosphate phosphatase: gmhB.
4. D-glycero-alpha-D-manno-Heptose 1-phosphate => GDP-D-glycero-alpha-D-manno-heptose. Reaction R09772. No gene is listed for this step.

Further reactions
  UDP-N-acetyl-2-amino-2-deoxy-D-glucuronate => UDP-2-acetamido-2-deoxy-alpha-D-ribo-hex-3-uluronate. UDP-N-acetyl-2-amino-2-deoxy-D-glucuronate + NAD+ <=> UDP-2-acetamido-2-deoxy-alpha-D-ribo-hex-3-uluronate + NADH + H+ (R10140, EC 1.1.1.335). Catalysed by UDP-N-acetyl-2-amino-2-deoxyglucuronate dehydrogenase: HPSA20_0708.
  UDP-glucose <=> UDP-alpha-D-galactose (R00291, EC 5.1.3.2). Catalysed by UDP-glucose 4-epimerase: galE (HPSA20_1163).
  alpha-D-Glucose 6-phosphate <=> D-Fructose 6-phosphate (R13199, EC 5.3.1.9). Catalysed by glucose-6-phosphate isomerase: HPSA20_1247.

Modules complete in this genome
  CMP-KDO biosynthesis, ribulose-5P => CMP-KDO (M00063)
  ADP-LDmanHep biosynthesis, sedoheptulose-7P => ADP-LDmanHep (M00064)
  UDP-Glc biosynthesis, Glc => UDP-Glc (M00549)
  UDP-GlcNAc biosynthesis, prokaryotes, Fru-6P => UDP-GlcNAc (M00909)
  UDP-MurNAc biosynthesis, Fru-6P => UDP-MurNAc (M00995)
  GDP-L-Fuc biosynthesis, GDP-Man => GDP-L-Fuc (M01016)
